One subsystem of SRR9274967.asm1 (Gibbons-Lab/2021_microbiome_course_data), a genome-scale metabolic model of an organism or community that the file does not name: 32 reactions and 21 genes.
The model file names no subsystems; reactions are grouped by the subsystem or pathway that their identifiers have in BiGG, VMH, KEGG or MetaCyc, so a group may be only a fragment of its pathway.

- 4-Aminobutanal + H2O + Nicotinamide adenine dinucleotide => 4-Aminobutanoate + 2 H+ + Nicotinamide adenine dinucleotide - reduced in the cytosol. Aminobutyraldehyde dehydrogenase (EC 1.2.1.-, 1.2.1.19, 1.2.1.3), encoded by k141_37_165. Rhea 19105, 19106; KEGG R02549; MetaNetX MNXR95191.
- 4-Aminobutanoate + 2-Oxoglutarate => L-Glutamate + Succinic semialdehyde in the cytosol. 4-aminobutyrate transaminase (EC 2.6.1.19), encoded by k141_2_55 or k141_37_103. Rhea 23352, 23353; KEGG R01648; MetaNetX MNXR95186.
- Acetyl-CoA + L-Glutamate => N-Acetyl-L-glutamate + Coenzyme A + H+ in the cytosol. N-acetylglutamate synthase (EC 2.3.1.1), encoded by k141_37_105 or k141_46_10. Rhea 24292, 24293; KEGG R00259; MetaNetX MNXR95259.
- N-Acetyl-L-glutamate + ATP => N-Acetyl-L-glutamyl 5-phosphate + ADP in the cytosol. Acetylglutamate kinase (EC 2.7.2.8), encoded by k141_37_104. Rhea 14629, 14630; KEGG R02649; MetaNetX MNXR95256.
- N-Acetyl-L-glutamate 5-semialdehyde + Nicotinamide adenine dinucleotide phosphate + Phosphate <=> N-Acetyl-L-glutamyl 5-phosphate + H+ + Nicotinamide adenine dinucleotide phosphate - reduced in the cytosol. N-acetyl-g-glutamyl-phosphate reductase (EC 1.2.1.38), encoded by k141_37_106. Rhea 21588, 21589; KEGG R03443; MetaNetX MNXR95530.
- N2-Acetyl-L-ornithine + 2-Oxoglutarate <=> N-Acetyl-L-glutamate 5-semialdehyde + L-Glutamate in the cytosol. Acetylornithine transaminase (EC 2.6.1.11), encoded by k141_37_103. Rhea 18049, 18050; KEGG R02283; MetaNetX MNXR95388.
- ATP + L-Glutamate => ADP + L-Glutamate 5-phosphate in the cytosol. Glutamate 5-kinase (EC 2.7.2.11), encoded by k141_37_74 or k141_40_6. Rhea 14877, 14878; KEGG R00239; MetaNetX MNXR100277.
- L-Glutamate 5-phosphate + H+ + Nicotinamide adenine dinucleotide phosphate - reduced => L-Glutamate 5-semialdehyde + Nicotinamide adenine dinucleotide phosphate + Phosphate in the cytosol. Glutamate-5-semialdehyde dehydrogenase (EC 1.2.1.41), encoded by k141_37_74. Rhea 19541, 19542; KEGG R03313; MetaNetX MNXR99896.
- L-Glutamate 5-semialdehyde => 1-Pyrroline-5-carboxylate + H2O + H+ in the cytosol. L-glutamate 5-semialdehyde dehydratase (spontaneous), spontaneous (no gene). Rhea 28234, 28235; KEGG R03314; MetaNetX MNXR99897.
- 1-Pyrroline-5-carboxylate + 2 H+ + Nicotinamide adenine dinucleotide phosphate - reduced => Nicotinamide adenine dinucleotide phosphate + L-Proline in the cytosol. Pyrroline-5-carboxylate reductase (EC 1.5.1.2), encoded by k141_33_38. Rhea 14109, 14110; KEGG R01251; MetaNetX MNXR102302.
- 1-Pyrroline-5-carboxylate + 2 H+ + Nicotinamide adenine dinucleotide - reduced => Nicotinamide adenine dinucleotide + L-Proline in the cytosol. Pyrroline-5-carboxylate reductase(nadh) (EC 1.5.1.2, 1.5.99.8), encoded by k141_33_38. Rhea 14105, 14106; KEGG R01248; MetaNetX MNXR102303.
- 2-Oxoglutarate + Ornithine <=> L-Glutamate 5-semialdehyde + L-Glutamate in the cytosol. Ornithine transaminase (EC 2.6.1.13), encoded by k141_37_103. Rhea 25160, 25161; KEGG R00667; MetaNetX MNXR102220.
- L-Glutamate 5-phosphate + H+ + Nicotinamide adenine dinucleotide - reduced => L-Glutamate 5-semialdehyde + Nicotinamide adenine dinucleotide + Phosphate in the cytosol. Glutamate 5 semialdehyde dehydrogenase (EC 1.2.1.41), encoded by k141_37_74. MetaNetX MNXR99898.
- H2O + Nicotinamide adenine dinucleotide + Succinic semialdehyde => 2 H+ + Nicotinamide adenine dinucleotide - reduced + Succinate in the cytosol. Succinate-semialdehyde dehydrogenase (NAD) (EC 1.2.1.16, 1.2.1.24), encoded by k141_37_165 or k141_39_24. Rhea 13217, 13218; KEGG R00713; MetaNetX MNXR104540.
- H2O + Nicotinamide adenine dinucleotide phosphate + Succinic semialdehyde => 2 H+ + Nicotinamide adenine dinucleotide phosphate - reduced + Succinate in the cytosol. Succinate-semialdehyde dehydrogenase (NADP) (EC 1.2.1.16, 1.2.1.79), encoded by k141_37_165 or k141_39_24. Rhea 13213, 13214; KEGG R00714; MetaNetX MNXR104541.
- N2-Acetyl-L-ornithine + H2O => Acetate + Ornithine in the cytosol. Acetylornithine deacetylase (EC 3.5.1.14, 3.5.1.16), encoded by k141_37_105. Rhea 15941, 15942; KEGG R00669; MetaNetX MNXR95377.
- Carbamoyl phosphate + Ornithine <=> L-Citrulline + H+ + Phosphate in the cytosol. Ornithine carbamoyltransferase (EC 2.1.3.3), encoded by k141_37_102. Rhea 19513, 19514; KEGG R01398; MetaNetX MNXR102137.
- L-Aspartate + ATP + L-Citrulline => AMP + N(omega)-(L-Arginino)succinate + H+ + Diphosphate in the cytosol. Argininosuccinate synthase (EC 6.3.4.5), encoded by k141_37_100 or k141_37_99. Rhea 10932, 10933; KEGG R01954; MetaNetX MNXR138060.
- N(omega)-(L-Arginino)succinate <=> L-Arginine + Fumarate in the cytosol. Argininosuccinate lyase (EC 4.3.2.1), encoded by k141_22_48 or k141_37_100 or k141_37_99. Rhea 24020, 24021; KEGG R01086; MetaNetX MNXR138059.
- L-Arginine + Pyruvate <=> 2-Oxoarginine + L-Alanine in the cytosol. L Arginine pyruvate transaminase (EC 2.6.1.84), encoded by k141_2_50. Rhea 13833, 13834; KEGG R08197; MetaNetX MNXR96038.
- S-Adenosyl-L-methionine + H+ => S-Adenosylmethioninamine + CO2 in the cytosol. Adenosylmethionine decarboxylase (EC 4.1.1.50), no gene assigned. Rhea 15981, 15982; KEGG R00178; MetaNetX MNXR95455.
- S-Adenosylmethioninamine + Putrescine => 5-Methylthioadenosine + H+ + Spermidine in the cytosol. Spermidine synthase (EC 2.5.1.16), no gene assigned. Rhea 12721, 12722; KEGG R01920; MetaNetX MNXR95860.
- 5-Methylthioadenosine + H2O => 5-Methylthio-D-ribose + Adenine in the cytosol. Methylthioadenosine nucleosidase (EC 3.2.2.16, 3.2.2.9), encoded by k141_3_174. Rhea 13617, 13618; KEGG R01401; MetaNetX MNXR101744.
- 5-Methylthio-D-ribose + ATP => 5-Methylthio-5-deoxy-D-ribose 1-phosphate + ADP + H+ in the cytosol. 5-methylthioribose kinase (EC 2.7.1.100), no gene assigned. Rhea 22312, 22313; KEGG R04143; MetaNetX MNXR101760.
- 5-Methylthio-5-deoxy-D-ribose 1-phosphate <=> 5-Methylthio-5-deoxy-D-ribulose 1-phosphate in the cytosol. 5-methylthioribose-1-phosphate isomerase (EC 5.3.1.23), no gene assigned. Rhea 19989, 19990; KEGG R04420; MetaNetX MNXR101759.
- 5-Methylthio-5-deoxy-D-ribulose 1-phosphate => 2,3-diketo-5-methylthio-1-phosphopentane + H2O in the cytosol. 5-Methylthio-5-deoxy-D-ribulose 1-phosphate dehydratase (EC 4.2.1.109), no gene assigned. Rhea 15549, 15550; KEGG R07392; MetaNetX MNXR125830.
- 2 ATP + L-Glutamine + H2O + Bicarbonate => 2 ADP + Carbamoyl phosphate + L-Glutamate + 2 H+ + Phosphate in the cytosol. Carbamoyl-phosphate synthase (glutamine-hydrolysing) (EC 6.3.5.5), encoded by k141_16_59 or k141_16_60 or k141_62_17 or (k141_16_59 and k141_16_60). Rhea 18633, 18634; KEGG R00575; MetaNetX MNXR96485.
- 2-Oxoglutarate + L erythro 4 Hydroxyglutamate => 4 Hydroxy 2 oxoglutarate + L-Glutamate in the cytosol. L erythro 4 Hydroxyglutamate2 oxoglutarate aminotransferase (EC 2.6.1.23), encoded by k141_40_5. MetaNetX MNXR97908.
- L 1 Pyrroline 3 hydroxy 5 carboxylate + 2 H+ + Nicotinamide adenine dinucleotide - reduced => Trans 4 Hydroxy L proline + Nicotinamide adenine dinucleotide in the cytosol. L hydroxyproline reductase  NAD (EC 1.5.1.12, 1.5.1.2), encoded by k141_33_38. KEGG R03291; MetaNetX MNXR100698.
- L 1 Pyrroline 3 hydroxy 5 carboxylate + 2 H+ + Nicotinamide adenine dinucleotide phosphate - reduced <=> Trans 4 Hydroxy L proline + Nicotinamide adenine dinucleotide phosphate in the cytosol. L hydroxyproline reductase  NADP (EC 1.5.1.12, 1.5.1.2), encoded by k141_33_38. KEGG R03293; MetaNetX MNXR100699.
- Trans 4 Hydroxy L proline + Nicotinamide adenine dinucleotide <=> L 1 Pyrroline 3 hydroxy 5 carboxylate + 2 H+ + Nicotinamide adenine dinucleotide - reduced in the cytosol. Trans-4-Hydroxy-L-proline:NAD+ 5-oxidoreductase Arginine and proline metabolism EC:1.5.1.2 (EC 1.5.1.12), encoded by k141_33_38. KEGG R03291; MetaNetX MNXR100698.
- L 1 Pyrroline 3 hydroxy 5 carboxylate + 2 H2O + Nicotinamide adenine dinucleotide phosphate => L erythro 4 Hydroxyglutamate + H+ + Nicotinamide adenine dinucleotide phosphate - reduced in the cytosol. PY5CDHE, no gene assigned.

Subsystem: Arginine and proline metabolism